GFM_MEintmetabat2297_SEED_model (celawson87/reverseEcology): Carotenoid biosynthesis
Organism: an organism or community that the file does not name
3 reactions and 1 gene.
The model file names no subsystems; reactions are grouped by the subsystem or pathway that their identifiers have in BiGG, VMH, KEGG or MetaCyc, so a group may be only a fragment of its pathway.

1. Geranylgeranyl-diphosphate:geranylgeranyl-diphosphate, EC 2.5.1.32
   2 Geranylgeranyl diphosphate -> PPi + Prephytoene diphosphate  (cytosol_0)
   Genes: kb|g.236106.CDS.783

2. prephytoene diphosphate:geranylgeranyl-diphosphate, EC 2.5.1.32
   Prephytoene diphosphate -> Phytoene + PPi  (cytosol_0)
   Genes: kb|g.236106.CDS.783

3. prephytoene diphosphate:geranylgeranyl-diphosphate, EC 2.5.1.32
   Prephytoene diphosphate -> 15-cis-Phytoene + PPi  (cytosol_0)
   Genes: kb|g.236106.CDS.783